SRR9220335.asm1 (Gibbons-Lab/2021_microbiome_course_data): Folate biosynthesis
Organism: an organism or community that the file does not name
5 reactions and 6 genes.
The model file names no subsystems; reactions are grouped by the subsystem or pathway that their identifiers have in BiGG, VMH, KEGG or MetaCyc, so a group may be only a fragment of its pathway.

1. Dihydrofolate:NAD+ oxidoreductase (DHFOR), EC 1.5.1.3
   Folate + H+ + NADH -> 7,8-Dihydrofolate + NAD+  (cytosol)
   Genes: k141_292_41 or k141_99_164

2. Dihydroneopterin aldolase (DHNPA_1)
   Dihydroneopterin -> 2 Amino 4 hydroxy 6 hydroxymethyl 7 8 dihydropteridine + Glycolaldehyde  (cytosol)
   Genes: k141_324_10 or k141_325_8

3. Dihydropteroate synthase (DHPS)
   2 Amino 4 hydroxy 6 hydroxymethyl 7 8 dihydropteridine + 4-Aminobenzoate -> Dihydropteroate + H2O  (cytosol)
   Genes: k141_258_92 or k141_319_8

4. 5,6,7,8-Tetrahydrofolate:NAD+ oxidoreductase (THFOR1), EC 1.5.1.3
   Folate + 2 H+ + 2 NADH -> 2 NAD+ + 5,6,7,8-Tetrahydrofolate  (cytosol)
   Genes: k141_292_41 or k141_99_164

5. 5,6,7,8-Tetrahydrofolate:NADP+ oxidoreductase (THFOR2), EC 1.5.1.3
   Folate + 2 H+ + 2 NADPH -> 2 NADP+ + 5,6,7,8-Tetrahydrofolate  (cytosol)
   Genes: k141_292_41 or k141_99_164

Genes: k141_292_41, k141_99_164, k141_324_10, k141_325_8, k141_258_92, k141_319_8